S66_minglc_871_04-11-2021 (andreas-wagner-uzh/community-assembly-2022): C5-Branched dibasic acid metabolism
Organism: an organism or community that the file does not name
3 reactions.
The model file names no subsystems; reactions are grouped by the subsystem or pathway that their identifiers have in BiGG, VMH, KEGG or MetaCyc, so a group may be only a fragment of its pathway.

- S-Citramalate => Pyruvate + Acetate in the cytosol. (3S)-citramalate pyruvate-lyase, no gene assigned.
- H2O + Parapyruvate => CO2 + 2 H+ + D-Citramalate in the cytosol. rxn02806, no gene assigned.
- L-threo-3-Methylaspartate <=> L-Glutamate in the cytosol. L-threo-3-Methylaspartate carboxy-aminomethylmutase, no gene assigned.